One subsystem of AGORA2 Klebsiella pneumoniae UHKPC01, a genome-scale metabolic model of Klebsiella pneumoniae UHKPC01, version 2.01: 15 reactions and 27 genes.
Reactions are grouped by the subsystem they have in other AGORA2 strains.

reaction | equation | compartment | EC | gene rule | PMID
Acetyl-CoA:acetoacetyl-CoA transferase, reversible | Acetoacetyl-CoA + Acetate <-> Acetoacetate + Acetyl-CoA | cytoplasm | 2.8.3.8 | HK56_RS23945 and HK56_RS23945 | -
(R)-3-Hydroxybutanoate:NAD+ oxidoreductase | (R)-3-hydroxybutyrate + NAD+ <-> Acetoacetate + H+ + NADH | cytoplasm | 1.1.1.30 | HK56_RS09980 or HK56_RS11330 or WP_002908202.1 | -
acetoin dehydrogenase complex | (R)-Acetoin + CoA + NAD+ <-> Acetaldehyde + Acetyl-CoA + H+ + NADH | cytoplasm | 2.3.1.190 | HK56_RS07915 and HK56_RS07905 and HK56_RS07910 and unknown gene | -
Acetyl-CoA:butyrate-CoA transferase, reversible | Acetate + Butanoyl-CoA <-> Acetyl-CoA + Butyrate | cytoplasm | 2.8.3.8 | HK56_RS23945 and HK56_RS23945 | -
acetolactate decarboxylase | (S)-2-Acetolactate + H+ -> (R)-Acetoin + CO2 | cytoplasm | 4.1.1.5 | HK56_RS09970 or WP_002908205.1 | -
R R butanediol dehydrogenase | R R 2 3 Butanediol + NAD+ <-> (R)-Acetoin + H+ + NADH | cytoplasm | 1.1.1.4 | HK56_RS09960 | -
Glutaconyl-1-CoA carboxy-lyase | Glutaconoyl-CoA <-> crotonoyl-CoA(4-) + CO2 | cytoplasm | - | WP_004159719.1 | -
acyl-CoA dehydrogenase (butanoyl-CoA) | crotonoyl-CoA(4-) + H+ + NADH <-> Butanoyl-CoA + NAD+ | cytoplasm | 1.3.8.1 | HK56_RS08090 or HK56_RS17715 | -
acyl-CoA dehydrogenase (butanoyl-CoA) | Butanoyl-CoA + FAD -> crotonoyl-CoA(4-) + FADH2 | cytoplasm | - | WP_004152018.1 or HK56_RS25170 or HK56_RS25160 or WP_004151338.1 | -
glutaryl-CoA dehydrogenase | FAD + glutaryl-CoA(5-) + H+ -> crotonoyl-CoA(4-) + CO2 + FADH2 | cytoplasm | 1.3.8.6 | - | -
malate decarboxylating oxidoreductase (decarboxylating) | D-Malate + NAD+ -> CO2 + NADH + Pyruvate | cytoplasm | 1.1.1.83 | (HK56_RS10860 or HK56_RS06870) and (HK56_RS06870 or HK56_RS10860) | -
acetoacetyl-CoA reductase reversible | Acetoacetyl-CoA + H+ + NADPH -> (S)-3-hydroxybutanoyl-CoA(4-) + NADP+ | cytoplasm | - | WP_004151181.1 or HK56_RS09990 or HK56_RS09990 or WP_004151181.1 | -
(S)-3-Hydroxybutanoyl-coa[c] 3-epimerase | (S)-3-hydroxybutanoyl-CoA(4-) <-> (R)-3-hydroxybutanoyl-CoA(4-) | cytoplasm | 5.1.2.3 | HK56_RS19680 or HK56_RS20210 or HK56_RS19680 or HK56_RS20210 | -
succinate-semialdehyde dehydrogenase (NAD), reversible | H2O + NAD+ + Succinic semialdehyde <-> 2 H+ + NADH + Succinate | cytoplasm | 1.2.1.16, 1.2.1.24 | HK56_RS20810 or HK56_RS15855 or WP_004146794.1 | -
succinate-semialdehyde dehydrogenase (NADP), reversible | H2O + NADP+ + Succinic semialdehyde <-> 2 H+ + NADPH + Succinate | cytoplasm | 1.2.1.16 | HK56_RS07985 | -

Genes: HK56_RS19680, HK56_RS20210, HK56_RS23945, HK56_RS09970, WP_002908205.1, HK56_RS08090, HK56_RS17715, WP_004152018.1, HK56_RS25170, HK56_RS25160, WP_004151338.1, HK56_RS07915, HK56_RS07905, HK56_RS07910, HK56_RS09980, HK56_RS11330, WP_002908202.1, HK56_RS09960, WP_004159719.1, HK56_RS10860, HK56_RS06870, WP_004151181.1, HK56_RS09990, HK56_RS20810, HK56_RS15855, WP_004146794.1, HK56_RS07985

Subsystem: Butanoate metabolism